Alternate Carbon, Levulinate Metabolism in an organism or community that the file does not name
Subsystem of 1208_or_mb1_mdr_rdr_dp_mb2_lib_bz_fix (JorgeAEP/JorgeEspejel_MasterThesis), a genome-scale metabolic model of an organism or community that the file does not name. It holds 7 reactions and 1 gene.
The model file names no subsystems; reactions are grouped by the subsystem or pathway that their identifiers have in BiGG, VMH, KEGG or MetaCyc, so a group may be only a fragment of its pathway.

reaction | equation | compartment | EC | gene rule | PMID
Levulinate CoA ligase | 4 Oxopentanoate + ATP + Coenzyme A → 4 Oxopentanoyl CoA + AMP + Diphosphate | cytosol | - | - | -
4 Oxopentanoyl CoA 4 dehydrogenase (NAD) | 4 Oxopentanoyl CoA + H+ + Nicotinamide adenine dinucleotide - reduced → 4 Hydroxypentanoyl CoA + Nicotinamide adenine dinucleotide | cytosol | - | GJPKOK_00810 | -
4 Hydroxypentanoyl CoA kinase | 4 Hydroxypentanoyl CoA + ATP → 4 Phosphooxypentanoyl CoA + ADP + H+ | cytosol | - | - | -
4 (Phosphooxy pentanoyl CoA mutase | 4 Phosphooxypentanoyl CoA → 3 Pentenoyl CoA + Phosphate | cytosol | - | - | -
4 (Phosphooxy pentanoyl CoA mutase | 3 Pentenoyl CoA ⇌ 2 Pentenoyl CoA | cytosol | - | - | -
4 (Phosphooxy pentanoyl CoA mutase | 2 Pentenoyl CoA + H2O → 3-Hydroxypentoyl-CoA | cytosol | - | - | -
4 Oxopentanoyl CoA 4 dehydrogenase (NADP) | 4 Oxopentanoyl CoA + H+ + Nicotinamide adenine dinucleotide phosphate - reduced → 4 Hydroxypentanoyl CoA + Nicotinamide adenine dinucleotide phosphate | cytosol | - | GJPKOK_00810 | -